Nicotinate and nicotinamide metabolism in Chlorobium phaeobacteroides (strain DSM 266)
Subsystem of Path2Models BMID000000140762, a genome-scale metabolic model of Chlorobium phaeobacteroides (strain DSM 266). It holds 17 reactions and 18 genes.
The model assigns no subsystems; reactions are grouped by the KEGG pathway of their KEGG reaction, so a group may be only a fragment of its pathway. Arrows are two-way because the pipeline did not curate directions.

- H(+) + hydrogen peroxide + Iminoaspartate <=> dioxygen + L-aspartate(1-) in the intracellular. L-aspartate:oxygen oxidoreductase (EC 1.4.3.16), encoded by Cpha266_0811 or MetaCyc_GHX4_827_MONOMER.
- H(+) + H(+) + Iminoaspartate + NADPH <=> L-aspartate(1-) + NADP(+) in the intracellular. L-aspartate:NADP+ oxidoreductase (deaminating) (EC 1.4.1.21), encoded by Cpha266_0811.
- H(+) + H(+) + NADH(2-) + Iminoaspartate <=> L-aspartate(1-) + NAD(+) in the intracellular. L-aspartate:NAD+ oxidoreductase (deaminating) (EC 1.4.1.21), encoded by Cpha266_0811.
- H(+) + diphosphate(3-) + AMP + NAD(+) <=> NH4(+) + ATP + deamido-NAD(2-) in the intracellular. deamido-NAD+:ammonia ligase (AMP-forming) (EC 6.3.1.5, 6.3.5.1), encoded by Cpha266_0810 or MetaCyc_GHX4_826_MONOMER.
- H(+) + nicotinate beta-D-ribonucleotide + ATP <=> diphosphate(3-) + deamido-NAD(2-) in the intracellular. ATP:nicotinamide-nucleotide adenylyltransferase (EC 2.7.7.1, 2.7.7.18), encoded by Cpha266_2703 or MetaCyc_GHX4_2758_MONOMER.
- H2O + ATP + deamido-NAD(2-) + L-glutamine zwitterion <=> H(+) + diphosphate(3-) + AMP + NAD(+) + L-glutamate in the intracellular. Deamido-NAD+:L-glutamine amido-ligase (AMP-forming) (EC 6.3.1.5, 6.3.5.1), encoded by Cpha266_0810.
- H(+) + ATP + beta-nicotinamide D-ribonucleotide <=> diphosphate(3-) + NAD(+) in the intracellular. ATP:nicotinamide-nucleotide adenylyltransferase (EC 2.7.7.1, 2.7.7.18), encoded by Cpha266_2703.
- H(+) + NADP(+) + ADP <=> ATP + NAD(+) in the intracellular. ATP:NAD+ 2'-phosphotransferase (EC 2.7.1.23), encoded by Cpha266_2573 or MetaCyc_GHX4_2621_MONOMER.
- NADPH + NAD(+) <=> NADH(2-) + NADP(+) in the intracellular. NADPH:NAD+ oxidoreductase (EC 1.6.1.1, 1.6.1.2), encoded by Cpha266_2573.
- H2O + NADP(+) <=> NAD(+) + phosphate in the intracellular. NADP+ 2'-phosphohydrolase (EC 3.1.3.-), encoded by MetaCyc_GHX4_1095_MONOMER.
- H2O + NAD(+) <=> 2 H(+) + AMP + beta-nicotinamide D-ribonucleotide in the intracellular. NAD+ phosphohydrolase (EC 3.6.1.22, 3.6.1.9, 6.5.1.2), no gene assigned.
- H2O + beta-nicotinamide D-ribonucleotide <=> beta-nicotinamide D-riboside + phosphate in the intracellular. Nicotinamide ribonucleotide phosphohydrolase (EC 3.1.3.5), encoded by Cpha266_2034 or MetaCyc_GHX4_1005_MONOMER or MetaCyc_GHX4_2074_MONOMER.
- H(+) + nicotinamide + alpha-D-ribose 1-phosphate(2-) <=> beta-nicotinamide D-riboside + phosphate in the intracellular. N-Ribosylnicotinamide:orthophosphate ribosyltransferase (EC 2.4.2.1), encoded by Cpha266_0702.
- 2 H(+) + 5-phosphoribosyl diphosphate + quinolinate(2-) <=> diphosphate(3-) + CO(2) + nicotinate beta-D-ribonucleotide in the intracellular. Nicotinate-nucleotide:pyrophosphate phosphoribosyltransferase (carboxylating) (EC 2.4.2.19), encoded by Cpha266_2293 or MetaCyc_GHX4_466_MONOMER or MetaCyc_GHX4_2334_MONOMER.
- nicotinate beta-D-ribonucleotide + H2O <=> beta-D-ribosylnicotinate + phosphate in the intracellular. Nicotinate D-ribonucleotide phosphohydrolase (EC 3.1.3.5), encoded by Cpha266_2034.
- H(+) + nicotinate + alpha-D-ribose 1-phosphate(2-) <=> beta-D-ribosylnicotinate + phosphate in the intracellular. Nicotinate D-ribonucleoside:orthophosphate ribosyltransferase (EC 2.4.2.1), encoded by Cpha266_0702.
- Iminoaspartate + glycerone phosphate <=> 2 H2O + quinolinate(2-) + phosphate in the intracellular. glycerone phosphate:iminosuccinate alkyltransferase (cyclizing) (EC 2.5.1.72), encoded by Cpha266_0821 or MetaCyc_GHX4_837_MONOMER.

Genes: Cpha266_0811, MetaCyc_GHX4_827_MONOMER, Cpha266_0821, MetaCyc_GHX4_837_MONOMER, Cpha266_2293, MetaCyc_GHX4_466_MONOMER, MetaCyc_GHX4_2334_MONOMER, Cpha266_2034, Cpha266_0702, Cpha266_2703, MetaCyc_GHX4_2758_MONOMER, Cpha266_0810, MetaCyc_GHX4_826_MONOMER, MetaCyc_GHX4_1005_MONOMER, MetaCyc_GHX4_2074_MONOMER, Cpha266_2573, MetaCyc_GHX4_2621_MONOMER, MetaCyc_GHX4_1095_MONOMER